AGORA2 Bifidobacterium breve CECT 7263: Glyoxylate and dicarboxylate metabolism
Organism: Bifidobacterium breve CECT 7263
5 reactions and 9 genes.

- 2-Hydroxy-3-oxoadipate + Carbon dioxide <=> 2-Oxoglutarate + glyoxylate + proton in the cytosol. 2-Hydroxy-3-oxoadipate glyoxylate-lyase (carboxylating), encoded by WP_003828328.1 or CECT7263_RS06520.
- glyoxylate + Water + Nicotinamide adenine dinucleotide => 2 proton + Nicotinamide adenine dinucleotide - reduced + oxalate(2-) in the cytosol. Glyoxylate Oxidase, encoded by CECT7263_RS05030 or WP_003831927.1.
- ATP + D-glycerate => D-Glycerate 2-phosphate + ADP + proton in the cytosol. Glycerate Kinase (EC 2.7.1.165, 2.7.1.31), encoded by CECT7263_RS00430.
- proton + (S)-lactaldehyde + Nicotinamide adenine dinucleotide - reduced <=> (S)-propane-1,2-diol + Nicotinamide adenine dinucleotide in the cytosol. lacaldehyde reductase (S-propane-1,2-diol forming) (EC 1.1.1.77), encoded by (CECT7263_RS02410 or WP_014484170.1) or (CECT7263_RS02410 or WP_014484170.1).
- 2-phosphonatoglycolate(3-) + Water => glycolate + hydrogenphosphate in the cytosol. Phosphoglycolate Phosphatase (EC 3.1.3.18), encoded by CECT7263_RS05620 or CECT7263_RS00535.

Genes: WP_003828328.1, CECT7263_RS06520, CECT7263_RS05030, WP_003831927.1, CECT7263_RS00430, CECT7263_RS02410, WP_014484170.1, CECT7263_RS05620, CECT7263_RS00535